Pyruvate metabolism I: anaplerotic reactions, PEP in Shewanella sediminis
Subsystem of Shewanella_sediminis_HAW-EB3_SEED_model (yw595/SEED), a genome-scale metabolic model of Shewanella sediminis. It holds 6 reactions and 8 genes.

1. Oxaloacetate carboxy-lyase (rxn00162), EC 4.1.1.3
   Oxaloacetate + H+ → CO2 + Pyruvate  (cytosol)
   Genes: peg.1392 and peg.1393 and peg.1394

2. ATP:pyruvate O2-phosphotransferase (rxn00148), EC 2.7.1.40
   ATP + Pyruvate ⇌ ADP + Phosphoenolpyruvate  (cytosol)
   Genes: peg.2204

3. ATP:pyruvate,water phosphotransferase (rxn00147), EC 2.7.9.2
   H2O + ATP + Pyruvate → Phosphate + AMP + Phosphoenolpyruvate + H+  (cytosol)
   Genes: peg.1997

4. (S)-Malate:NADP+ oxidoreductase(oxaloacetate-decarboxylating) (rxn00159), EC 1.1.1.39
   NAD + L-Malate → NADH + CO2 + Pyruvate  (cytosol)
   Genes: peg.3737

5. (S)-Malate:NADP+ oxidoreductase(oxaloacetate-decarboxylating) (rxn00161), EC 1.1.1.39
   NADP + L-Malate → NADPH + CO2 + Pyruvate  (cytosol)
   Genes: peg.566

6. ATP:oxaloacetate carboxy-lyase (transphosphorylating) (rxn00247), EC 4.1.1.49
   ATP + Oxaloacetate + H+ → ADP + CO2 + Phosphoenolpyruvate  (cytosol)
   Genes: peg.4636

Genes: peg.1392, peg.1393, peg.1394, peg.3737, peg.566, peg.2204, peg.4636, peg.1997